Peroxisome - Francisella sp. LA112445
KEGG pathway frl04146
Organism: Francisella sp. LA112445 (Prokaryotes > Bacteria > other Gammaproteobacteria > Francisella)
Projected from a reference pathway through KEGG orthologs, so not all of it need apply to this organism.
Class: Cellular Processes > Transport and catabolism

Genes:
* FIP56_02680: long-chain fatty acid--CoA ligase [K01897; EC 6.2.1.3]
* FIP56_03775: long-chain fatty acid--CoA ligase [K01897; EC 6.2.1.3]
* FIP56_02690: NADP-dependent isocitrate dehydrogenase [K00031; EC 1.1.1.42]
* FIP56_02050: superoxide dismutase family protein [K04565; EC 1.15.1.1]
* FIP56_09355: superoxide dismutase [Fe] [K04564; EC 1.15.1.1]
